One subsystem of Path2Models BMID000000140922, a genome-scale metabolic model of Thermococcus sp. (strain CGMCC 1.5172 / 4557): 2 reactions and 4 genes.
The model assigns no subsystems; reactions are grouped by the KEGG pathway of their KEGG reaction, so a group may be only a fragment of its pathway. Arrows are two-way because the pipeline did not curate directions.

1. R07771, EC 2.7.7.63
   AMP + a [lipoyl-carrier protein] N6-lipoyl-L-lysine <=> lipoyl-AMP(1-) + apoprotein  (intracellular)
   Genes: GQS_RS06355 or GQS_RS07730
   KEGG R07771

2. ATP:lipoate adenylyltransferase, EC 2.7.7.63
   H(+) + lipoate + ATP <=> diphosphate(3-) + lipoyl-AMP(1-)  (intracellular)
   Genes: GQS_RS06355 or GQS_RS07730 or MetaCyc_GHEX_535_MONOMER or MetaCyc_GHEX_1575_MONOMER
   KEGG R07770

Subsystem: Lipoic acid metabolism